Pyruvate metabolism in an organism or community that the file does not name
Subsystem of ZS_bin_9_pep (JianfengLiu1/Biohydrogen_GEMs_iMeta), a genome-scale metabolic model of an organism or community that the file does not name. It holds 7 reactions and 12 genes.
The model file names no subsystems; reactions are grouped by the subsystem or pathway that their identifiers have in BiGG, VMH, KEGG or MetaCyc, so a group may be only a fragment of its pathway.

- Acetate + ATP <-> Acetyl phosphate + ADP in the cytosol. Acetate kinase (EC 2.7.2.1, 2.7.2.15), encoded by ZS_bin_9_GM000587. Rhea 11352, 11353; KEGG R00315; MetaNetX MNXR95269.
- Acetyl-CoA + Phosphate <-> Acetyl phosphate + CoA in the cytosol. Phosphotransacetylase (EC 2.3.1.8), encoded by ZS_bin_9_GM000281 or ZS_bin_9_GM000588. Rhea 19521, 19522; KEGG R00230; MetaNetX MNXR103319.
- Acetate + ATP + CoA -> Acetyl-CoA + AMP + Diphosphate in the cytosol. Acetyl-CoA synthetase (EC 6.2.1.1), encoded by ZS_bin_9_GM000641. Rhea 23176, 23177; KEGG R00235; MetaNetX MNXR95413.
- Acetol cytosol + H+ + NADPH -> (S)-Propane-1,2-diol + NADP+ in the cytosol. Aldose reductase (acetol), no gene assigned. MetaNetX MNXR95789.
- ATP [cytosol] + H2O [cytosol] + Sodium [cytosol] -> ADP [cytosol] + H+ [cytosol] + Sodium [extracellular space] + Phosphate [cytosol]. Sodium transport out via ABC system (EC 3.6.3.15, 3.6.3.7), encoded by ZS_bin_9_GM000478 or (ZS_bin_9_GM001740 and ZS_bin_9_GM001741). Rhea 14633, 14634; MetaNetX MNXR101802.
- H+ + Oxaloacetate -> CO2 + Pyruvate in the cytosol. Oxaloacetate decarboxylase (EC 1.1.1.38, 1.1.1.40, 4.1.1.3), encoded by ZS_bin_9_GM000101 and ZS_bin_9_GM001755. Rhea 15641, 15642; KEGG R00217; MetaNetX MNXR102097.
- CoA + Pyruvate -> Acetyl-CoA + Formate in the cytosol. Pyruvate formate lyase (EC 2.3.1.54), encoded by ZS_bin_9_GM000545 or ZS_bin_9_GM000758 or ZS_bin_9_GM001206. Rhea 11844, 11845; KEGG R00212; MetaNetX MNXR102514.

Genes: ZS_bin_9_GM000587, ZS_bin_9_GM000641, ZS_bin_9_GM000478, ZS_bin_9_GM001740, ZS_bin_9_GM001741, ZS_bin_9_GM000101, ZS_bin_9_GM001755, ZS_bin_9_GM000545, ZS_bin_9_GM000758, ZS_bin_9_GM001206, ZS_bin_9_GM000281, ZS_bin_9_GM000588